Ec_iAF1260 (sousamd/optimModels): Pentose Phosphate Pathway
Organism: Escherichia coli str. K-12 substr. MG1655
10 reactions and 13 genes.

- D Glucose 6 phosphate + NADP+ ⇌ 6 phospho D glucono 1 5 lactone + H + Nicotinamide adenine dinucleotide phosphate reduced in the cytosol. glucose 6 phosphate dehydrogenase (EC 1.1.1.49), encoded by zwf [b1852].
- 6 phospho D glucono 1 5 lactone + H2O → 6 Phospho D gluconate + H in the cytosol. 6 phosphogluconolactonase (EC 3.1.1.31), encoded by pgl [b0767].
- 6 Phospho D gluconate → 2 Dehydro 3 deoxy D gluconate 6 phosphate + H2O in the cytosol. 6 phosphogluconate dehydratase (EC 4.2.1.12), encoded by edd [b1851].
- 2 Dehydro 3 deoxy D gluconate 6 phosphate → Glyceraldehyde 3 phosphate + Pyruvate in the cytosol. 2 dehydro 3 deoxy phosphogluconate aldolase (EC 4.1.2.14), encoded by eda [b1850].
- Glyceraldehyde 3 phosphate + Sedoheptulose 7 phosphate ⇌ D Erythrose 4 phosphate + D Fructose 6 phosphate in the cytosol. transaldolase (EC 2.2.1.2), encoded by talA [b2464] or talB [b0008].
- D Erythrose 4 phosphate + D Xylulose 5 phosphate ⇌ D Fructose 6 phosphate + Glyceraldehyde 3 phosphate in the cytosol. transketolase (EC 2.2.1.1), encoded by tktA [b2935] or tktB [b2465].
- alpha D Ribose 5 phosphate + D Xylulose 5 phosphate ⇌ Glyceraldehyde 3 phosphate + Sedoheptulose 7 phosphate in the cytosol. transketolase (EC 2.2.1.1), encoded by tktA [b2935] or tktB [b2465].
- 6 Phospho D gluconate + NADP+ → CO2 + Nicotinamide adenine dinucleotide phosphate reduced + D Ribulose 5 phosphate in the cytosol. phosphogluconate dehydrogenase (EC 1.1.1.44), encoded by gnd [b2029].
- D Ribulose 5 phosphate ⇌ D Xylulose 5 phosphate in the cytosol. ribulose 5 phosphate 3 epimerase (EC 5.1.3.1), encoded by rpe [b3386] or sgcE [b4301].
- alpha D Ribose 5 phosphate ⇌ D Ribulose 5 phosphate in the cytosol. ribose 5 phosphate isomerase (EC 5.3.1.6), encoded by rpiA [b2914] or rpiB [b4090].